A KEGG organism pathway
Organism: Thermoflavifilum sp. (Prokaryotes > Bacteria > Bacteroidota > Thermoflavifilum)
Derived from the reference map by orthology, which does not show that the pathway is active here.

[Reaction sequence 1]
(1) Acetyl-[acyl-carrier protein] + Malonyl-[acyl-carrier protein] => Acetoacetyl-[acp]. Acetyl-[acyl-carrier protein] + Malonyl-[acyl-carrier protein] <=> Acetoacetyl-[acp] + CO2 + Acyl-carrier protein (R04355, EC 2.3.1.179). Catalysed by 3-oxoacyl-[acyl-carrier-protein] synthase II: fabF (IMW88_02840).
(2) Acetoacetyl-[acp] => (3R)-3-Hydroxybutanoyl-[acyl-carrier protein]. (3R)-3-Hydroxybutanoyl-[acyl-carrier protein] + NADP+ <=> Acetoacetyl-[acp] + NADPH + H+ (R04533, EC 1.1.1.100). Catalysed by 3-oxoacyl-[acyl-carrier protein] reductase: IMW88_04265, fabG (IMW88_05800).
(3) (3R)-3-Hydroxybutanoyl-[acyl-carrier protein] => But-2-enoyl-[acyl-carrier protein]. (3R)-3-Hydroxybutanoyl-[acyl-carrier protein] <=> But-2-enoyl-[acyl-carrier protein] + H2O (R04428, EC 4.2.1.59). Catalysed by UDP-3-O-[3-hydroxymyristoyl] N-acetylglucosamine deacetylase / 3-hydroxyacyl-[acyl-carrier-protein] dehydratase: IMW88_06970.
(4) But-2-enoyl-[acyl-carrier protein] => Butyryl-[acp]. Butyryl-[acp] + NAD+ <=> But-2-enoyl-[acyl-carrier protein] + NADH + H+ (R04429, EC 1.3.1.9). Catalysed by enoyl-[acyl-carrier protein] reductase I: IMW88_01545; enoyl-[acyl-carrier protein] reductase II: IMW88_02925. Alternatively: Butyryl-[acp] + NADP+ <=> But-2-enoyl-[acyl-carrier protein] + NADPH + H+ (R04430, EC 1.3.1.10). Catalysed by enoyl-[acyl-carrier protein] reductase I: IMW88_01545.
(5) Butyryl-[acp] + Malonyl-[acyl-carrier protein] => 3-Oxohexanoyl-[acp]. Butyryl-[acp] + Malonyl-[acyl-carrier protein] <=> 3-Oxohexanoyl-[acp] + CO2 + Acyl-carrier protein (R04952, EC 2.3.1.179). Catalysed by 3-oxoacyl-[acyl-carrier-protein] synthase II: fabF.
(6) 3-Oxohexanoyl-[acp] => (3R)-3-Hydroxyhexanoyl-[acyl-carrier protein]. (3R)-3-Hydroxyhexanoyl-[acyl-carrier protein] + NADP+ <=> 3-Oxohexanoyl-[acp] + NADPH + H+ (R04953, EC 1.1.1.100). Catalysed by 3-oxoacyl-[acyl-carrier protein] reductase: IMW88_04265, fabG.
(7) (3R)-3-Hydroxyhexanoyl-[acyl-carrier protein] => trans-Hex-2-enoyl-[acp]. (3R)-3-Hydroxyhexanoyl-[acyl-carrier protein] <=> trans-Hex-2-enoyl-[acp] + H2O (R04954, EC 4.2.1.59). Catalysed by UDP-3-O-[3-hydroxymyristoyl] N-acetylglucosamine deacetylase / 3-hydroxyacyl-[acyl-carrier-protein] dehydratase: IMW88_06970.
(8) trans-Hex-2-enoyl-[acp] => Hexanoyl-[acp]. Hexanoyl-[acp] + NAD+ <=> trans-Hex-2-enoyl-[acp] + NADH + H+ (R04955, EC 1.3.1.9). Catalysed by enoyl-[acyl-carrier protein] reductase I: IMW88_01545; enoyl-[acyl-carrier protein] reductase II: IMW88_02925. Alternatively: Hexanoyl-[acp] + NADP+ <=> trans-Hex-2-enoyl-[acp] + NADPH + H+ (R04956, EC 1.3.1.10). Catalysed by enoyl-[acyl-carrier protein] reductase I: IMW88_01545.
(9) Hexanoyl-[acp] + Malonyl-[acyl-carrier protein] => 3-Oxooctanoyl-[acp]. Hexanoyl-[acp] + Malonyl-[acyl-carrier protein] <=> 3-Oxooctanoyl-[acp] + CO2 + Acyl-carrier protein (R04957, EC 2.3.1.179). Catalysed by 3-oxoacyl-[acyl-carrier-protein] synthase II: fabF.
(10) 3-Oxooctanoyl-[acp] => (3R)-3-Hydroxyoctanoyl-[acyl-carrier protein]. (3R)-3-Hydroxyoctanoyl-[acyl-carrier protein] + NADP+ <=> 3-Oxooctanoyl-[acp] + NADPH + H+ (R04536, EC 1.1.1.100). Catalysed by 3-oxoacyl-[acyl-carrier protein] reductase: IMW88_04265, fabG.
(11) (3R)-3-Hydroxyoctanoyl-[acyl-carrier protein] => trans-Oct-2-enoyl-[acp]. (3R)-3-Hydroxyoctanoyl-[acyl-carrier protein] <=> trans-Oct-2-enoyl-[acp] + H2O (R04537, EC 4.2.1.59). Catalysed by UDP-3-O-[3-hydroxymyristoyl] N-acetylglucosamine deacetylase / 3-hydroxyacyl-[acyl-carrier-protein] dehydratase: IMW88_06970.
(12) trans-Oct-2-enoyl-[acp] => Octanoyl-[acp]. Octanoyl-[acp] + NAD+ <=> trans-Oct-2-enoyl-[acp] + NADH + H+ (R04958, EC 1.3.1.9). Catalysed by enoyl-[acyl-carrier protein] reductase I: IMW88_01545; enoyl-[acyl-carrier protein] reductase II: IMW88_02925. Alternatively: Octanoyl-[acp] + NADP+ <=> trans-Oct-2-enoyl-[acp] + NADPH + H+ (R04959, EC 1.3.1.10). Catalysed by enoyl-[acyl-carrier protein] reductase I: IMW88_01545.
(13) Octanoyl-[acp] + Malonyl-[acyl-carrier protein] => 3-Oxodecanoyl-[acp]. Octanoyl-[acp] + Malonyl-[acyl-carrier protein] <=> 3-Oxodecanoyl-[acp] + CO2 + Acyl-carrier protein (R04960, EC 2.3.1.179). Catalysed by 3-oxoacyl-[acyl-carrier-protein] synthase II: fabF.
(14) 3-Oxodecanoyl-[acp] => (3R)-3-Hydroxydecanoyl-[acyl-carrier protein]. (3R)-3-Hydroxydecanoyl-[acyl-carrier protein] + NADP+ <=> 3-Oxodecanoyl-[acp] + NADPH (R04534, EC 1.1.1.100). Catalysed by 3-oxoacyl-[acyl-carrier protein] reductase: IMW88_04265, fabG.
(15) (3R)-3-Hydroxydecanoyl-[acyl-carrier protein] => trans-Dec-2-enoyl-[acp]. (3R)-3-Hydroxydecanoyl-[acyl-carrier protein] <=> trans-Dec-2-enoyl-[acp] + H2O (R04535, EC 4.2.1.59). Catalysed by UDP-3-O-[3-hydroxymyristoyl] N-acetylglucosamine deacetylase / 3-hydroxyacyl-[acyl-carrier-protein] dehydratase: IMW88_06970.
(16) trans-Dec-2-enoyl-[acp] => Decanoyl-[acp]. Decanoyl-[acp] + NAD+ <=> trans-Dec-2-enoyl-[acp] + NADH + H+ (R04961, EC 1.3.1.9). Catalysed by enoyl-[acyl-carrier protein] reductase I: IMW88_01545; enoyl-[acyl-carrier protein] reductase II: IMW88_02925. Alternatively: Decanoyl-[acp] + NADP+ <=> trans-Dec-2-enoyl-[acp] + NADPH + H+ (R04962, EC 1.3.1.10). Catalysed by enoyl-[acyl-carrier protein] reductase I: IMW88_01545.
(17) Decanoyl-[acp] + Malonyl-[acyl-carrier protein] => 3-Oxododecanoyl-[acp]. Decanoyl-[acp] + Malonyl-[acyl-carrier protein] <=> 3-Oxododecanoyl-[acp] + CO2 + Acyl-carrier protein (R04963, EC 2.3.1.179). Catalysed by 3-oxoacyl-[acyl-carrier-protein] synthase II: fabF.
(18) 3-Oxododecanoyl-[acp] => (3R)-3-Hydroxydodecanoyl-[acyl-carrier protein]. (3R)-3-Hydroxydodecanoyl-[acyl-carrier protein] + NADP+ <=> 3-Oxododecanoyl-[acp] + NADPH + H+ (R04964, EC 1.1.1.100). Catalysed by 3-oxoacyl-[acyl-carrier protein] reductase: IMW88_04265, fabG.
(19) (3R)-3-Hydroxydodecanoyl-[acyl-carrier protein] => trans-Dodec-2-enoyl-[acp]. (3R)-3-Hydroxydodecanoyl-[acyl-carrier protein] <=> trans-Dodec-2-enoyl-[acp] + H2O (R04965, EC 4.2.1.59). Catalysed by UDP-3-O-[3-hydroxymyristoyl] N-acetylglucosamine deacetylase / 3-hydroxyacyl-[acyl-carrier-protein] dehydratase: IMW88_06970.
(20) trans-Dodec-2-enoyl-[acp] => Dodecanoyl-[acyl-carrier protein]. Dodecanoyl-[acyl-carrier protein] + NAD+ <=> trans-Dodec-2-enoyl-[acp] + NADH + H+ (R04724, EC 1.3.1.9). Catalysed by enoyl-[acyl-carrier protein] reductase I: IMW88_01545; enoyl-[acyl-carrier protein] reductase II: IMW88_02925. Alternatively: Dodecanoyl-[acyl-carrier protein] + NADP+ <=> trans-Dodec-2-enoyl-[acp] + NADPH + H+ (R04725, EC 1.3.1.10). Catalysed by enoyl-[acyl-carrier protein] reductase I: IMW88_01545.
(21) Dodecanoyl-[acyl-carrier protein] + Malonyl-[acyl-carrier protein] => 3-Oxotetradecanoyl-[acp]. Dodecanoyl-[acyl-carrier protein] + Malonyl-[acyl-carrier protein] <=> 3-Oxotetradecanoyl-[acp] + CO2 + Acyl-carrier protein (R04726, EC 2.3.1.179). Catalysed by 3-oxoacyl-[acyl-carrier-protein] synthase II: fabF.
(22) 3-Oxotetradecanoyl-[acp] => (3R)-3-Hydroxytetradecanoyl-[acyl-carrier protein]. (3R)-3-Hydroxytetradecanoyl-[acyl-carrier protein] + NADP+ <=> 3-Oxotetradecanoyl-[acp] + NADPH + H+ (R04566, EC 1.1.1.100). Catalysed by 3-oxoacyl-[acyl-carrier protein] reductase: IMW88_04265, fabG.
(23) (3R)-3-Hydroxytetradecanoyl-[acyl-carrier protein] => trans-Tetradec-2-enoyl-[acp]. (3R)-3-Hydroxytetradecanoyl-[acyl-carrier protein] <=> trans-Tetradec-2-enoyl-[acp] + H2O (R04568, EC 4.2.1.59). Catalysed by UDP-3-O-[3-hydroxymyristoyl] N-acetylglucosamine deacetylase / 3-hydroxyacyl-[acyl-carrier-protein] dehydratase: IMW88_06970.
(24) trans-Tetradec-2-enoyl-[acp] => Tetradecanoyl-[acp]. Tetradecanoyl-[acp] + NAD+ <=> trans-Tetradec-2-enoyl-[acp] + NADH + H+ (R04966, EC 1.3.1.9). Catalysed by enoyl-[acyl-carrier protein] reductase I: IMW88_01545; enoyl-[acyl-carrier protein] reductase II: IMW88_02925. Alternatively: Tetradecanoyl-[acp] + NADP+ <=> trans-Tetradec-2-enoyl-[acp] + NADPH + H+ (R04967, EC 1.3.1.10). Catalysed by enoyl-[acyl-carrier protein] reductase I: IMW88_01545.
(25) Tetradecanoyl-[acp] + Malonyl-[acyl-carrier protein] => 3-Oxohexadecanoyl-[acp]. Tetradecanoyl-[acp] + Malonyl-[acyl-carrier protein] <=> 3-Oxohexadecanoyl-[acp] + CO2 + Acyl-carrier protein (R04968, EC 2.3.1.179). Catalysed by 3-oxoacyl-[acyl-carrier-protein] synthase II: fabF.
(26) 3-Oxohexadecanoyl-[acp] => (3R)-3-Hydroxypalmitoyl-[acyl-carrier protein]. (3R)-3-Hydroxypalmitoyl-[acyl-carrier protein] + NADP+ <=> 3-Oxohexadecanoyl-[acp] + NADPH + H+ (R04543, EC 1.1.1.100). Catalysed by 3-oxoacyl-[acyl-carrier protein] reductase: IMW88_04265, fabG.
(27) (3R)-3-Hydroxypalmitoyl-[acyl-carrier protein] => trans-Hexadec-2-enoyl-[acp]. (3R)-3-Hydroxypalmitoyl-[acyl-carrier protein] <=> trans-Hexadec-2-enoyl-[acp] + H2O (R04544, EC 4.2.1.59). Catalysed by UDP-3-O-[3-hydroxymyristoyl] N-acetylglucosamine deacetylase / 3-hydroxyacyl-[acyl-carrier-protein] dehydratase: IMW88_06970.
(28) trans-Hexadec-2-enoyl-[acp] => Hexadecanoyl-[acp]. Hexadecanoyl-[acp] + NAD+ <=> trans-Hexadec-2-enoyl-[acp] + NADH + H+ (R04969, EC 1.3.1.9). Catalysed by enoyl-[acyl-carrier protein] reductase I: IMW88_01545; enoyl-[acyl-carrier protein] reductase II: IMW88_02925. Alternatively: Hexadecanoyl-[acp] + NADP+ <=> trans-Hexadec-2-enoyl-[acp] + NADPH + H+ (R04970, EC 1.3.1.10). Catalysed by enoyl-[acyl-carrier protein] reductase I: IMW88_01545.

[Reaction sequence 2 (genes listed for only part of it)]
(1) Acetyl-CoA => Malonyl-CoA. ATP + Acetyl-CoA + HCO3- <=> ADP + Orthophosphate + Malonyl-CoA (R00742, EC 6.4.1.2). Catalysed by acetyl-CoA carboxylase, biotin carboxylase subunit: accC (IMW88_11210); acetyl-CoA carboxylase carboxyl transferase subunit alpha: IMW88_00600; acetyl-CoA carboxylase carboxyl transferase subunit beta: IMW88_00225; acetyl-CoA carboxylase biotin carboxyl carrier protein: accB (IMW88_11215).
(2) Malonyl-CoA => Malonyl-[acyl-carrier protein]. Malonyl-CoA + Acyl-carrier protein <=> CoA + Malonyl-[acyl-carrier protein] (R01626, EC 2.3.1.39). Catalysed by [acyl-carrier-protein] S-malonyltransferase: fabD (IMW88_07145).
(3) From the substrate of step 1: Acetyl-CoA => Acetyl-[acyl-carrier protein]. Reaction R01624. No gene is listed for this step.
(4) Acetyl-[acyl-carrier protein] + Malonyl-[acyl-carrier protein] => Acetoacetyl-[acp]. Reaction R04355 (fabF), as in step 1 of reaction sequence 1.
  Alternative to steps 3-4: Acetyl-CoA + Malonyl-[acyl-carrier protein] => Acetoacetyl-[acp]. Acetyl-CoA + Malonyl-[acyl-carrier protein] <=> Acetoacetyl-[acp] + CoA + CO2 (R10707, EC 2.3.1.180). Catalysed by 3-oxoacyl-[acyl-carrier-protein] synthase III: IMW88_07390.

[Further reactions]
  (S)-3-Hydroxyhexadecanoyl-CoA <=> 3-Oxopalmitoyl-CoA. (S)-3-Hydroxyhexadecanoyl-CoA + NAD+ <=> 3-Oxopalmitoyl-CoA + NADH + H+ (R04737, EC 1.1.1.35). Catalysed by 3-hydroxyacyl-CoA dehydrogenase: IMW88_06645.
  3-Oxopalmitoyl-CoA <=> Tetradecanoyl-CoA + Acetyl-CoA. Tetradecanoyl-CoA + Acetyl-CoA <=> CoA + 3-Oxopalmitoyl-CoA (R03991, EC 2.3.1.16). Catalysed by acetyl-CoA acyltransferase: IMW88_05910.
  (S)-3-Hydroxytetradecanoyl-CoA <=> 3-Oxotetradecanoyl-CoA. (S)-3-Hydroxytetradecanoyl-CoA + NAD+ <=> 3-Oxotetradecanoyl-CoA + NADH (R04739, EC 1.1.1.35). Catalysed by 3-hydroxyacyl-CoA dehydrogenase: IMW88_06645.
  3-Oxotetradecanoyl-CoA <=> Lauroyl-CoA + Acetyl-CoA. Lauroyl-CoA + Acetyl-CoA <=> CoA + 3-Oxotetradecanoyl-CoA (R03858, EC 2.3.1.16). Catalysed by acetyl-CoA acyltransferase: IMW88_05910.
  (S)-3-Hydroxydodecanoyl-CoA <=> 3-Oxododecanoyl-CoA. (S)-3-Hydroxydodecanoyl-CoA + NAD+ <=> 3-Oxododecanoyl-CoA + NADH + H+ (R04741, EC 1.1.1.35). Catalysed by 3-hydroxyacyl-CoA dehydrogenase: IMW88_06645.
  3-Oxododecanoyl-CoA <=> Decanoyl-CoA + Acetyl-CoA. Decanoyl-CoA + Acetyl-CoA <=> CoA + 3-Oxododecanoyl-CoA (R04742, EC 2.3.1.16). Catalysed by acetyl-CoA acyltransferase: IMW88_05910.
  (S)-Hydroxydecanoyl-CoA <=> 3-Oxodecanoyl-CoA. (S)-Hydroxydecanoyl-CoA + NAD+ <=> 3-Oxodecanoyl-CoA + NADH + H+ (R04743, EC 1.1.1.35). Catalysed by 3-hydroxyacyl-CoA dehydrogenase: IMW88_06645.
  3-Oxodecanoyl-CoA <=> Octanoyl-CoA + Acetyl-CoA. Octanoyl-CoA + Acetyl-CoA <=> CoA + 3-Oxodecanoyl-CoA (R03778, EC 2.3.1.16). Catalysed by acetyl-CoA acyltransferase: IMW88_05910.
  (S)-3-Hydroxyoctanoyl-CoA <=> 3-Oxooctanoyl-CoA. (S)-3-Hydroxyoctanoyl-CoA + NAD+ <=> 3-Oxooctanoyl-CoA + NADH + H+ (R04745, EC 1.1.1.35). Catalysed by 3-hydroxyacyl-CoA dehydrogenase: IMW88_06645.
  3-Oxooctanoyl-CoA <=> Hexanoyl-CoA + Acetyl-CoA. Hexanoyl-CoA + Acetyl-CoA <=> CoA + 3-Oxooctanoyl-CoA (R04747, EC 2.3.1.16). Catalysed by acetyl-CoA acyltransferase: IMW88_05910.
  (S)-Hydroxyhexanoyl-CoA <=> 3-Oxohexanoyl-CoA. (S)-Hydroxyhexanoyl-CoA + NAD+ <=> 3-Oxohexanoyl-CoA + NADH + H+ (R04748, EC 1.1.1.35). Catalysed by 3-hydroxyacyl-CoA dehydrogenase: IMW88_06645.
  3-Oxohexanoyl-CoA <=> Butanoyl-CoA + Acetyl-CoA. Acetyl-CoA + Butanoyl-CoA <=> CoA + 3-Oxohexanoyl-CoA (R01177, EC 2.3.1.16, 2.3.1.9). Catalysed by acetyl-CoA C-acetyltransferase: IMW88_00140; acetyl-CoA acyltransferase: IMW88_05910.
  (S)-3-Hydroxybutanoyl-CoA <=> Acetoacetyl-CoA. (S)-3-Hydroxybutanoyl-CoA + NAD+ <=> Acetoacetyl-CoA + NADH + H+ (R01975, EC 1.1.1.35). Catalysed by 3-hydroxyacyl-CoA dehydrogenase: IMW88_06645.
  Acetoacetyl-CoA <=> Acetyl-CoA. 2 Acetyl-CoA <=> CoA + Acetoacetyl-CoA (R00238, EC 2.3.1.16, 2.3.1.9). Catalysed by acetyl-CoA C-acetyltransferase: IMW88_00140; acetyl-CoA acyltransferase: IMW88_05910.
  Hexadecanoic acid => Palmitoyl-CoA. ATP + Hexadecanoic acid + CoA <=> AMP + Palmitoyl-CoA + Diphosphate (R01280, EC 6.2.1.3). Catalysed by long-chain-fatty-acid---CoA ligase: IMW88_04740.
  Hexadecanoyl-[acp] => 3-Oxostearoyl-[acp]. Hexadecanoyl-[acp] + Malonyl-[acyl-carrier protein] <=> 3-Oxostearoyl-[acp] + Acyl-carrier protein + CO2 (R07762, EC 2.3.1.179). Catalysed by 3-oxoacyl-[acyl-carrier-protein] synthase II: fabF.
  3-Oxostearoyl-[acp] => (3R)-3-Hydroxyoctadecanoyl-[acyl-carrier protein]. 3-Oxostearoyl-[acp] + NADPH + H+ <=> (3R)-3-Hydroxyoctadecanoyl-[acyl-carrier protein] + NADP+ (R07763, EC 1.1.1.100). Catalysed by 3-oxoacyl-[acyl-carrier protein] reductase: IMW88_04265, fabG.
  (2E)-Octadecenoyl-[acp] => Octadecanoyl-[acyl-carrier protein]. (2E)-Octadecenoyl-[acp] + NADH + H+ <=> Octadecanoyl-[acyl-carrier protein] + NAD+ (R07765, EC 1.3.1.9). Catalysed by enoyl-[acyl-carrier protein] reductase I: IMW88_01545; enoyl-[acyl-carrier protein] reductase II: IMW88_02925.

The pathway described above: Fatty acid metabolism - Thermoflavifilum sp.
KEGG pathway theo01212
Class: Pathway map

[Modules complete in this genome]
  beta-Oxidation, acyl-CoA synthesis (M00086)
  Fatty acid biosynthesis, initiation (M00082)
  Fatty acid biosynthesis, elongation (M00083)

[Related pathways]
  Citrate cycle (TCA cycle)
